A KEGG organism pathway
Organism: Thalassotalea sp. PS06 (Prokaryotes > Bacteria > other Gammaproteobacteria > Thalassotalea)
Genes are placed on KEGG's reference pathway by orthology. The organism may not use every step.

[Genes]
  rpoB (FNC98_14860): DNA-directed RNA polymerase subunit beta [K03043; EC 2.7.7.6]
  rpoC (FNC98_14855): DNA-directed RNA polymerase subunit beta' [K03046; EC 2.7.7.6]
  rpoA (FNC98_14620): DNA-directed RNA polymerase subunit alpha [K03040; EC 2.7.7.6]
  rpoZ (FNC98_16110): DNA-directed RNA polymerase subunit omega [K03060; EC 2.7.7.6]

This pathway is RNA polymerase - Thalassotalea sp. PS06.
KEGG pathway thap03020
Class: Genetic Information Processing > Transcription
